Path2Models BMID000000141198: Taurine and hypotaurine metabolism
Organism: Corynebacterium aurimucosum (strain ATCC 700975 / DSM 44827 / CN-1)
4 reactions and 8 genes.
The model assigns no subsystems; reactions are grouped by the KEGG pathway of their KEGG reaction, so a group may be only a fragment of its pathway. Arrows are two-way because the pipeline did not curate directions.

1. L-Alanine:NAD+ oxidoreductase (deaminating), EC 1.4.1.1
   H2O + L-alanine zwitterion + NAD(+) ⇌ H(+) + NADH(2-) + NH4(+) + pyruvate  (intracellular)
   Genes: ald [cauri_2048] or CAURI_RS12240 [cauri_2342] or MetaCyc_GMCS_2099_MONOMER

2. L-glutamate:NAD+ oxidoreductase (deaminating), EC 1.4.1.2, 1.4.1.3, 1.4.1.4
   H2O + NAD(+) + L-glutamate ⇌ H(+) + NADH(2-) + NH4(+) + 2-oxoglutarate  (intracellular)
   Genes: gdhA [cauri_1607]

3. acetyl-CoA:phosphate acetyltransferase, EC 2.3.1.8
   CoA + acetyl phosphate(2-) ⇌ acetyl-CoA(4-) + phosphate  (intracellular)
   Genes: pta [cauri_2288] or MetaCyc_GMCS_1030_MONOMER

4. ATP:acetate phosphotransferase, EC 2.7.2.1, 2.7.2.15
   acetyl phosphate(2-) + ADP ⇌ acetate + ATP  (intracellular)
   Genes: CAURI_RS11970 [cauri_2287] or MetaCyc_GMCS_1031_MONOMER

Genes: ald, CAURI_RS12240, MetaCyc_GMCS_2099_MONOMER, pta, MetaCyc_GMCS_1030_MONOMER, CAURI_RS11970, MetaCyc_GMCS_1031_MONOMER, gdhA